2420310.3 (emmamglass/PATHGENN): Inositol phosphate metabolism
Organism: Streptococcus sp. FDAARGOS_522
3 reactions and 4 genes.
The model file names no subsystems; reactions are grouped by the subsystem or pathway that their identifiers have in BiGG, VMH, KEGG or MetaCyc, so a group may be only a fragment of its pathway.
Identifiers like sag:SAG0994 are KEGG genes, often of other species, which seem to stand in for this genome's matching genes.

1. 1D-myo-Inositol 1-phosphate phosphohydrolase, EC 3.1.3.25
   Inositol 1-phosphate + H2O => L-Inositol + Phosphate  (cytosol)
   Genes: sag:SAG0994 or sak:SAK_1089

2. 1D-myo-Inositol 4-phosphate phosphohydrolase, EC 3.1.3.25
   Inositol 4-phosphate + H2O => Phosphate + L-Inositol  (cytosol)
   Genes: sag:SAG0994 or sak:SAK_1089

3. scyllo-inositol:NADP+ oxidoreductase, EC 1.1.1.-, 1.1.1.371
   scyllo-Inositol + NADP <=> 2-Inosose + NADPH + H+  (cytosol)
   Genes: lhg:JMUB5056_0894 or sagm:BSA_16120